# Cardiolipin Biosynthesis CL(a-15:0/i-16:0/17:0/a-17:0) (SMP0440376)

Organism: Homo sapiens
Category: Metabolite Pathway / Metabolic

## Description
Cardiolipin (CL) is an important component of the inner mitochondrial membrane where it constitutes about 20% of the total lipid composition. It is essential for the optimal function of numerous enzymes that are involved in mitochondrial energy metabolism (Wikipedia). Cardiolipin biosynthesis occurs mainly in the mitochondria, but there also exists an alternative synthesis route for CDP-diacylglycerol that takes place in the endoplasmic reticulum. This second route may supplement this pathway. All membrane-localized enzymes are coloured dark green in the image. First, dihydroxyacetone phosphate (or glycerone phosphate) from glycolysis is used by the cytosolic enzyme glycerol-3-phosphate dehydrogenase [NAD(+)] to synthesize sn-glycerol 3-phosphate. Second, the mitochondrial outer membrane enzyme glycerol-3-phosphate acyltransferase esterifies an acyl-group to the sn-1 position of sn-glycerol 3-phosphate to form 1-acyl-sn-glycerol 3-phosphate (lysophosphatidic acid or LPA). Third, the enzyme 1-acyl-sn-glycerol-3-phosphate acyltransferase converts LPA into phosphatidic acid (PA or 1,2-diacyl-sn-glycerol 3-phosphate) by esterifying an acyl-group to the sn-2 position of the glycerol backbone. PA is then transferred to the inner mitochondrial membrane to continue cardiolipin synthesis. Fourth, magnesium-dependent phosphatidate cytidylyltransferase catalyzes the conversion of PA into CDP-diacylglycerol. Fifth, CDP-diacylglycerol--glycerol-3-phosphate 3-phosphatidyltransferase synthesizes phosphatidylglycerophosphate (PGP). Sixth, phosphatidylglycerophosphatase and protein-tyrosine phosphatase dephosphorylates PGP to form phosphatidylglycerol (PG). Last, cardiolipin synthase catalyzes the synthesis of cardiolipin by transferring a phosphatidyl group from a second CDP-diacylglycerol to PG. It requires a divalent metal cation cofactor.

## References
PMID 16678169, PMID 21173190, PMID 22409430, PMID 18238778, PMID 16460752, PMID 24549054, PMID 7772607, PMID 14702039, PMID 17974005